EMBL GEMs Hoeflea olei JC234: Alanine and Aspartate Metabolism
Organism: Hoeflea olei JC234
8 reactions and 12 genes.
The model file names no subsystems; reactions are grouped by the subsystem or pathway that their identifiers have in BiGG, VMH, KEGG or MetaCyc, so a group may be only a fragment of its pathway.

1. Alanine racemase, EC 5.1.1.1
   L-Alanine ⇌ D-Alanine  (cytosol)
   Genes: WP_066177941.1

2. D-Amino acid dehydrogenase, EC 1.4.99.1
   D-Alanine + FAD + H2O → FADH2 + Ammonium + Pyruvate  (cytosol)
   Genes: WP_066174145.1

3. L-alanine transaminase, EC 2.6.1.2
   2-Oxoglutarate + L-Alanine ⇌ L-Glutamate + Pyruvate  (cytosol)
   Genes: WP_066174120.1 or WP_066175358.1

4. Aspartate transaminase, EC 2.6.1.1
   2-Oxoglutarate + L-Aspartate ⇌ L-Glutamate + Oxaloacetate  (cytosol)
   Genes: WP_066179433.1 or WP_066180703.1 or WP_066181357.1 or WP_066182453.1

5. E L-alanine-alpha-keto acid aminotransferase, EC 2.6.1.12
   L-Alanine + Oxaloacetate ⇌ L-Aspartate + Pyruvate  (cytosol)
   Genes: WP_066182445.1

6. Asparagine synthase (glutamine-hydrolysing), EC 6.3.5.4
   L-Aspartate + ATP + L-Glutamine + H2O → AMP + L-Asparagine + L-Glutamate + H+ + Diphosphate  (cytosol)
   Genes: WP_066180037.1

7. L-asparaginase, EC 3.5.1.38
   L-Asparagine + H2O → L-Aspartate + Ammonium  (cytosol)
   Genes: WP_066175155.1

8. L-aspartate oxidase, EC 1.4.3.2
   L-Aspartate + H2O + O2 → Hydrogen peroxide + Ammonium + Oxaloacetate  (cytosol)
   Genes: WP_066177880.1